A KEGG organism pathway
Organism: Bifidobacterium longum subsp. infantis 157F (Prokaryotes > Bacteria > Actinomycetota > Bifidobacterium)
Derived from the reference map by orthology, which does not show that the pathway is active here.

Reaction sequence 1
1) beta-D-Glucose 6-phosphate <=> D-Glucono-1,5-lactone 6-phosphate. beta-D-Glucose 6-phosphate + NADP+ <=> D-Glucono-1,5-lactone 6-phosphate + NADPH + H+ (R02736, EC 1.1.1.363, 1.1.1.49). Catalysed by glucose-6-phosphate 1-dehydrogenase: BLIF_0174. Alternatively: beta-D-Glucose 6-phosphate + NAD+ <=> D-Glucono-1,5-lactone 6-phosphate + NADH + H+ (R10907, EC 1.1.1.363). Catalysed by glucose-6-phosphate 1-dehydrogenase: BLIF_0174.
2) D-Glucono-1,5-lactone 6-phosphate <=> 6-Phospho-D-gluconate. D-Glucono-1,5-lactone 6-phosphate + H2O <=> 6-Phospho-D-gluconate (R02035, EC 3.1.1.31). Catalysed by 6-phosphogluconolactonase: BLIF_0172.
3) 6-Phospho-D-gluconate <=> D-Ribulose 5-phosphate. 6-Phospho-D-gluconate + NADP+ <=> D-Ribulose 5-phosphate + CO2 + NADPH + H+ (R01528, EC 1.1.1.44). Catalysed by 6-phosphogluconate dehydrogenase: BLIF_0171. Alternatively: 6-Phospho-D-gluconate + NAD+ <=> D-Ribulose 5-phosphate + CO2 + NADH + H+ (R10221, EC 1.1.1.343). Catalysed by 6-phosphogluconate dehydrogenase: BLIF_0171.
4) D-Ribulose 5-phosphate <=> D-Xylulose 5-phosphate (R01529, EC 5.1.3.1). Catalysed by ribulose-phosphate 3-epimerase: BLIF_0995.
5) From the product of step 3: D-Ribulose 5-phosphate <=> D-Ribose 5-phosphate. D-Ribose 5-phosphate <=> D-Ribulose 5-phosphate (R01056, EC 5.3.1.6). Catalysed by ribose 5-phosphate isomerase A: BLIF_1708.
6) D-Ribose 5-phosphate + D-Xylulose 5-phosphate <=> Sedoheptulose 7-phosphate + D-Glyceraldehyde 3-phosphate. Sedoheptulose 7-phosphate + D-Glyceraldehyde 3-phosphate <=> D-Ribose 5-phosphate + D-Xylulose 5-phosphate (R01641, EC 2.2.1.1). Catalysed by transketolase: BLIF_1086.
7) Sedoheptulose 7-phosphate + D-Glyceraldehyde 3-phosphate <=> D-Erythrose 4-phosphate + D-Fructose 6-phosphate (R08575, EC 2.2.1.2). Catalysed by transaldolase: BLIF_1087.
8) D-Erythrose 4-phosphate + D-Xylulose 5-phosphate <=> D-Fructose 6-phosphate + D-Glyceraldehyde 3-phosphate. D-Fructose 6-phosphate + D-Glyceraldehyde 3-phosphate <=> D-Erythrose 4-phosphate + D-Xylulose 5-phosphate (R01067, EC 2.2.1.1). Catalysed by transketolase: BLIF_1086.
9) D-Fructose 6-phosphate <=> alpha-D-Glucose 6-phosphate. alpha-D-Glucose 6-phosphate <=> D-Fructose 6-phosphate (R13199, EC 5.3.1.9). Catalysed by glucose-6-phosphate isomerase: BLIF_0328.
10) alpha-D-Glucose 6-phosphate <=> beta-D-Glucose 6-phosphate (R02739, EC 5.1.3.15, 5.3.1.9). Catalysed by glucose-6-phosphate 1-epimerase: BLIF_0152; glucose-6-phosphate isomerase: BLIF_0328.

Reaction sequence 2
1) Acetyl-CoA <=> Acetyl phosphate. Acetyl-CoA + Orthophosphate <=> CoA + Acetyl phosphate (R00230, EC 2.3.1.8). Catalysed by phosphate acetyltransferase: BLIF_0665.
2) Acetyl phosphate <=> Acetate. ATP + Acetate <=> ADP + Acetyl phosphate (R00315, EC 2.7.2.1). Catalysed by acetate kinase: BLIF_0664.

Reaction sequence 3 (genes listed for only part of it)
1) CO2 + D-Ribulose 1,5-bisphosphate <=> 3-Phospho-D-glycerate. Reaction R00024. No gene is listed for this step.
2) 3-Phospho-D-glycerate <=> 3-Phospho-D-glyceroyl phosphate. ATP + 3-Phospho-D-glycerate <=> ADP + 3-Phospho-D-glyceroyl phosphate (R01512, EC 2.7.2.3). Catalysed by phosphoglycerate kinase: BLIF_1095.
3) 3-Phospho-D-glyceroyl phosphate <=> D-Glyceraldehyde 3-phosphate. D-Glyceraldehyde 3-phosphate + Orthophosphate + NAD+ <=> 3-Phospho-D-glyceroyl phosphate + NADH + H+ (R01061, EC 1.2.1.12). Catalysed by glyceraldehyde 3-phosphate dehydrogenase (phosphorylating): BLIF_1280.
4) D-Glyceraldehyde 3-phosphate <=> Glycerone phosphate (R01015, EC 5.3.1.1). Catalysed by triosephosphate isomerase (TIM): BLIF_1094.
5) D-Glyceraldehyde 3-phosphate + Glycerone phosphate <=> D-Fructose 1,6-bisphosphate. D-Fructose 1,6-bisphosphate <=> Glycerone phosphate + D-Glyceraldehyde 3-phosphate (R01068, EC 4.1.2.13). Catalysed by fructose-bisphosphate aldolase, class II: BLIF_0080.
6) D-Fructose 1,6-bisphosphate <=> D-Fructose 6-phosphate. Reaction R00762. No gene is listed for this step.
7) D-Fructose 6-phosphate + D-Glyceraldehyde 3-phosphate <=> D-Erythrose 4-phosphate + D-Xylulose 5-phosphate. Reaction R01067 (BLIF_1086), as in step 8 of reaction sequence 1.
8) D-Erythrose 4-phosphate + Glycerone phosphate <=> Sedoheptulose 1,7-bisphosphate. Sedoheptulose 1,7-bisphosphate <=> Glycerone phosphate + D-Erythrose 4-phosphate (R01829, EC 4.1.2.13). Catalysed by fructose-bisphosphate aldolase, class II: BLIF_0080.
9) From the product of step 7: D-Erythrose 4-phosphate + D-Fructose 6-phosphate <=> Sedoheptulose 7-phosphate + D-Glyceraldehyde 3-phosphate. Reaction R08575 (BLIF_1087), as in step 7 of reaction sequence 1.
10) From the product of step 8: Sedoheptulose 1,7-bisphosphate <=> Sedoheptulose 7-phosphate. Reaction R01845. No gene is listed for this step.
11) Sedoheptulose 7-phosphate + D-Glyceraldehyde 3-phosphate <=> D-Ribose 5-phosphate + D-Xylulose 5-phosphate. Reaction R01641 (BLIF_1086), as in step 6 of reaction sequence 1.
12) D-Ribose 5-phosphate <=> D-Ribulose 5-phosphate. Reaction R01056 (BLIF_1708), as in step 5 of reaction sequence 1.
13) From the product of step 11: D-Xylulose 5-phosphate <=> D-Ribulose 5-phosphate. Reaction R01529 (BLIF_0995), as in step 4 of reaction sequence 1.
14) D-Ribulose 5-phosphate <=> D-Ribulose 1,5-bisphosphate. Reaction R01523. No gene is listed for this step.

Further reactions
Acetyl-CoA <=> Malonyl-CoA. ATP + Acetyl-CoA + HCO3- <=> ADP + Orthophosphate + Malonyl-CoA (R00742, EC 6.4.1.2). Catalysed by acetyl-CoA/propionyl-CoA/long-chain acyl-CoA carboxylase, biotin carboxylase, biotin carboxyl carrier protein: BLIF_1805.
Propanoyl-CoA <=> (S)-Methylmalonyl-CoA. ATP + Propanoyl-CoA + HCO3- <=> ADP + Orthophosphate + (S)-Methylmalonyl-CoA (R01859, EC 6.4.1.3). Catalysed by propionyl-CoA carboxylase beta subunit: BLIF_1804; acetyl-CoA/propionyl-CoA/long-chain acyl-CoA carboxylase, biotin carboxylase, biotin carboxyl carrier protein: BLIF_1805.
Succinate <=> Fumarate. Quinone + Succinate <=> Hydroquinone + Fumarate (R02164, EC 1.3.5.1). Catalysed by succinate dehydrogenase flavoprotein subunit: BLIF_0710; succinate dehydrogenase iron-sulfur subunit: BLIF_0709.
Acetaldehyde <=> Acetyl-CoA. Acetaldehyde + CoA + NAD+ <=> Acetyl-CoA + NADH + H+ (R00228, EC 1.2.1.10). Catalysed by acetaldehyde dehydrogenase / alcohol dehydrogenase: BLIF_1753.
Phosphoenolpyruvate <=> Oxaloacetate. Orthophosphate + Oxaloacetate <=> H2O + Phosphoenolpyruvate + CO2 (R00345, EC 4.1.1.31). Catalysed by phosphoenolpyruvate carboxylase: BLIF_0030.
Succinate <=> Succinyl-CoA. ATP + Succinate + CoA <=> ADP + Orthophosphate + Succinyl-CoA (R00405, EC 6.2.1.5). Catalysed by succinyl-CoA synthetase alpha subunit: BLIF_1016; succinyl-CoA synthetase beta subunit: BLIF_1017.
2-Oxoglutarate <=> Isocitrate. Isocitrate + NADP+ <=> 2-Oxoglutarate + CO2 + NADPH + H+ (R00267, EC 1.1.1.42). Catalysed by isocitrate dehydrogenase: BLIF_1128.
Isocitrate <=> cis-Aconitate. Isocitrate <=> cis-Aconitate + H2O (R01900, EC 4.2.1.3). Catalysed by aconitate hydratase A / 2-methylisocitrate dehydratase: BLIF_1245.
cis-Aconitate <=> Citrate. Citrate <=> cis-Aconitate + H2O (R01325, EC 4.2.1.3). Catalysed by aconitate hydratase A / 2-methylisocitrate dehydratase: BLIF_1245.
Oxaloacetate + Acetyl-CoA <=> Citrate. Citrate + CoA <=> Acetyl-CoA + H2O + Oxaloacetate (R00351, EC 2.3.3.1). Catalysed by citrate synthase: BLIF_1586.
Isocitrate <=> Oxalosuccinate. Isocitrate + NADP+ <=> Oxalosuccinate + NADPH + H+ (R01899, EC 1.1.1.42). Catalysed by isocitrate dehydrogenase: BLIF_1128.
Oxalosuccinate <=> 2-Oxoglutarate. Oxalosuccinate <=> 2-Oxoglutarate + CO2 (R00268, EC 1.1.1.42). Catalysed by isocitrate dehydrogenase: BLIF_1128.
2-Oxoglutarate <=> L-Glutamate. L-Glutamate + NADP+ + H2O <=> 2-Oxoglutarate + Ammonia + NADPH + H+ (R00248, EC 1.4.1.13, 1.4.1.4). Catalysed by glutamate dehydrogenase (NADP+): BLIF_0010; glutamate synthase (NADPH) large chain: BLIF_0908; glutamate synthase (NADPH) small chain: BLIF_0909.
Glycine <=> L-Serine. 5,10-Methylenetetrahydrofolate + Glycine + H2O <=> Tetrahydrofolate + L-Serine (R00945, EC 2.1.2.1). Catalysed by glycine hydroxymethyltransferase: BLIF_0603.
D-Glycerate <=> 2-Phospho-D-glycerate. D-Glycerate + ATP <=> 2-Phospho-D-glycerate + ADP (R08572, EC 2.7.1.165). Catalysed by glycerate 2-kinase: BLIF_0897.
2-Phospho-D-glycerate <=> Phosphoenolpyruvate. 2-Phospho-D-glycerate <=> Phosphoenolpyruvate + H2O (R00658, EC 4.2.1.11). Catalysed by enolase 1/2/3: BLIF_0613.
Formate + Tetrahydrofolate <=> 10-Formyltetrahydrofolate. Tetrahydrofolate + Formate + ATP <=> ADP + Orthophosphate + 10-Formyltetrahydrofolate (R00943, EC 6.3.4.3). Catalysed by formate--tetrahydrofolate ligase: BLIF_0146.
10-Formyltetrahydrofolate <=> 5,10-Methenyltetrahydrofolate. 5,10-Methenyltetrahydrofolate + H2O <=> 10-Formyltetrahydrofolate + H+ (R01655, EC 3.5.4.9). Catalysed by methylenetetrahydrofolate dehydrogenase (NADP+) / methenyltetrahydrofolate cyclohydrolase: BLIF_0643.
5,10-Methenyltetrahydrofolate <=> 5,10-Methylenetetrahydrofolate. 5,10-Methylenetetrahydrofolate + NADP+ <=> 5,10-Methenyltetrahydrofolate + NADPH (R01220, EC 1.5.1.5). Catalysed by methylenetetrahydrofolate dehydrogenase (NADP+) / methenyltetrahydrofolate cyclohydrolase: BLIF_0643.
5,10-Methylenetetrahydrofolate <=> 5-Methyltetrahydrofolate. 5-Methyltetrahydrofolate + NAD+ <=> 5,10-Methylenetetrahydrofolate + NADH + H+ (R07168, EC 1.5.1.54). Catalysed by methylenetetrahydrofolate reductase (NADH): BLIF_0936.
L-Aspartate <=> 4-Phospho-L-aspartate. ATP + L-Aspartate <=> ADP + 4-Phospho-L-aspartate (R00480, EC 2.7.2.4). Catalysed by aspartate kinase: BLIF_0133.
4-Phospho-L-aspartate <=> L-Aspartate 4-semialdehyde. L-Aspartate 4-semialdehyde + Orthophosphate + NADP+ <=> 4-Phospho-L-aspartate + NADPH + H+ (R02291, EC 1.2.1.11). Catalysed by aspartate-semialdehyde dehydrogenase: BLIF_0135.
L-Ribulose 5-phosphate <=> D-Xylulose 5-phosphate (R05850, EC 5.1.3.4). Catalysed by L-ribulose-5-phosphate 4-epimerase: BLIF_0335.
(Z)-But-2-ene-1,2,3-tricarboxylate <=> (2S,3R)-3-Hydroxybutane-1,2,3-tricarboxylate. (2S,3R)-3-Hydroxybutane-1,2,3-tricarboxylate <=> (Z)-But-2-ene-1,2,3-tricarboxylate + H2O (R04425, EC 4.2.1.99). Catalysed by aconitate hydratase A / 2-methylisocitrate dehydratase: BLIF_1245.
Acetaldehyde <=> Acetate. Acetaldehyde + NAD+ + H2O <=> Acetate + NADH + H+ (R00710, EC 1.2.1.3). Catalysed by aldehyde dehydrogenase (NAD+): BLIF_0505.
Ethylene glycol <=> Glycolaldehyde. Ethylene glycol + NAD+ <=> Glycolaldehyde + NADH + H+ (R01781, EC 1.1.1.77). Catalysed by lactaldehyde reductase: BLIF_1657.
Pyruvate <=> Phosphoenolpyruvate. ATP + Pyruvate <=> ADP + Phosphoenolpyruvate (R00200, EC 2.7.1.40). Catalysed by pyruvate kinase: BLIF_0648.
Pyruvate <=> Acetyl-CoA. Pyruvate + CoA + NAD+ <=> Acetyl-CoA + CO2 + NADH + H+ (R00209, EC 1.2.1.104). Catalysed by dihydrolipoyl dehydrogenase: BLIF_0561.
Pyruvate <=> Acetyl-CoA. Acetyl-CoA + Formate <=> CoA + Pyruvate (R00212, EC 2.3.1.54). Catalysed by formate C-acetyltransferase: BLIF_0696.
L-Glutamate <=> L-Glutamine. 2 L-Glutamate + NADP+ <=> L-Glutamine + 2-Oxoglutarate + NADPH + H+ (R00114, EC 1.4.1.13). Catalysed by glutamate synthase (NADPH) large chain: BLIF_0908; glutamate synthase (NADPH) small chain: BLIF_0909.
2-Oxoglutarate <=> Succinyl-CoA. 2-Oxoglutarate + CoA + NAD+ <=> Succinyl-CoA + CO2 + NADH + H+ (R08549, EC 1.2.1.105). Catalysed by dihydrolipoyl dehydrogenase: BLIF_0561.
L-Glutamate <=> L-Glutamyl-tRNA(Glu). tRNA(Glu) + L-Glutamate + ATP <=> L-Glutamyl-tRNA(Glu) + Diphosphate + AMP (R05578, EC 6.1.1.17). Catalysed by glutamyl-tRNA synthetase: BLIF_0155.
3-Phospho-D-glycerate <=> 3-Phosphonooxypyruvate. 3-Phospho-D-glycerate + NAD+ <=> 3-Phosphonooxypyruvate + NADH + H+ (R01513, EC 1.1.1.95). Catalysed by D-3-phosphoglycerate dehydrogenase / 2-oxoglutarate reductase: BLIF_1334.
D-Fructose 6-phosphate <=> D-Erythrose 4-phosphate. D-Fructose 6-phosphate + Orthophosphate <=> Acetyl phosphate + D-Erythrose 4-phosphate + H2O (R00761, EC 4.1.2.22). Catalysed by xylulose-5-phosphate/fructose-6-phosphate phosphoketolase: BLIF_0688.
D-Ribose 5-phosphate <=> 5-Phospho-alpha-D-ribose 1-diphosphate. ATP + D-Ribose 5-phosphate <=> AMP + 5-Phospho-alpha-D-ribose 1-diphosphate (R01049, EC 2.7.6.1). Catalysed by ribose-phosphate pyrophosphokinase: BLIF_0196, BLIF_0669.
L-Serine <=> 5,10-Methylenetetrahydromethanopterin. L-Serine + 5,6,7,8-Tetrahydromethanopterin <=> 5,10-Methylenetetrahydromethanopterin + Glycine + H2O (R09099, EC 2.1.2.1). Catalysed by glycine hydroxymethyltransferase: BLIF_0603.
2-Phospho-D-glycerate <=> 3-Phospho-D-glycerate (R01518, EC 5.4.2.11). Catalysed by 2,3-bisphosphoglycerate-dependent phosphoglycerate mutase: BLIF_1143, BLIF_1677.
alpha-D-Glucose 6-phosphate <=> beta-D-Fructose 6-phosphate (R02740, EC 5.3.1.9). Catalysed by glucose-6-phosphate isomerase: BLIF_0328.
D-Gluconic acid <=> 6-Phospho-D-gluconate. ATP + D-Gluconic acid <=> ADP + 6-Phospho-D-gluconate (R01737, EC 2.7.1.12). Catalysed by gluconokinase: BLIF_0020.
L-Aspartate 4-semialdehyde <=> (2S,4S)-4-Hydroxy-2,3,4,5-tetrahydrodipicolinate. L-Aspartate 4-semialdehyde + Pyruvate <=> (2S,4S)-4-Hydroxy-2,3,4,5-tetrahydrodipicolinate + H2O (R10147, EC 4.3.3.7). Catalysed by 4-hydroxy-tetrahydrodipicolinate synthase: BLIF_0436.
Ammonia <=> L-Glutamine. ATP + L-Glutamate + Ammonia <=> ADP + Orthophosphate + L-Glutamine (R00253, EC 6.3.1.2). Catalysed by glutamine synthetase: BLIF_0558, BLIF_1345.
O-Succinyl-L-homoserine + Hydrogen sulfide <=> L-Homocysteine + Succinate (R01288, EC 2.5.1.48). Catalysed by cystathionine gamma-synthase: BLIF_0473.
Thiosulfate <=> Sulfite. Thiosulfate + Cyanide ion <=> Sulfite + Thiocyanate (R01931, EC 2.8.1.1). Catalysed by thiosulfate sulfurtransferase: BLIF_0583.
D-Glucose 1-phosphate <=> UDP-glucose. UTP + D-Glucose 1-phosphate <=> Diphosphate + UDP-glucose (R00289, EC 2.7.7.9). Catalysed by UTP--glucose-1-phosphate uridylyltransferase: BLIF_1010.
O-Phospho-L-serine <=> L-Serine. O-Phospho-L-serine + H2O <=> L-Serine + Orthophosphate (R00582, EC 3.1.3.3). Catalysed by phosphoserine phosphatase: BLIF_1516.
Ethanol <=> Acetaldehyde. Ethanol + NAD+ <=> Acetaldehyde + NADH + H+ (R00754, EC 1.1.1.1). Catalysed by acetaldehyde dehydrogenase / alcohol dehydrogenase: BLIF_1753.
D-Fructose 1-phosphate <=> Glycerone phosphate. D-Fructose 1-phosphate <=> Glycerone phosphate + D-Glyceraldehyde (R02568, EC 4.1.2.13). Catalysed by fructose-bisphosphate aldolase, class II: BLIF_0080.
alpha-D-Glucose <=> beta-D-Glucose (R01602, EC 5.1.3.3). Catalysed by aldose 1-epimerase: BLIF_1283, BLIF_1284.
beta-D-Glucose <=> beta-D-Glucose 6-phosphate. ATP + beta-D-Glucose <=> ADP + beta-D-Glucose 6-phosphate (R01600, EC 2.7.1.2). Catalysed by glucokinase: BLIF_1301, BLIF_1641.
beta-D-Glucose <=> beta-D-Glucose 6-phosphate. Polyphosphate + beta-D-Glucose <=> Polyphosphate + beta-D-Glucose 6-phosphate (R02187, EC 2.7.1.63). Catalysed by polyphosphate glucokinase: BLIF_1447.
alpha-D-Glucose <=> alpha-D-Glucose 6-phosphate. ATP + alpha-D-Glucose <=> ADP + alpha-D-Glucose 6-phosphate (R01786, EC 2.7.1.2). Catalysed by glucokinase: BLIF_1301, BLIF_1641.
alpha-D-Glucose <=> alpha-D-Glucose 6-phosphate. Polyphosphate + alpha-D-Glucose <=> Polyphosphate + alpha-D-Glucose 6-phosphate (R02189, EC 2.7.1.63). Catalysed by polyphosphate glucokinase: BLIF_1447.
D-Glucose 1-phosphate <=> alpha-D-Glucose 6-phosphate (R00959, EC 5.4.2.2). Catalysed by phosphoglucomutase: BLIF_1702.
Butanal <=> Butanoyl-CoA. Butanal + CoA + NAD+ <=> Butanoyl-CoA + NADH + H+ (R01172, EC 1.2.1.10). Catalysed by acetaldehyde dehydrogenase / alcohol dehydrogenase: BLIF_1753.
Benzoyl phosphate <=> Benzoate. Benzoyl phosphate + H2O <=> Benzoate + Orthophosphate (R01421, EC 3.6.1.7). Catalysed by acylphosphatase: BLIF_1353.
L-Homoserine <=> O-Phospho-L-homoserine. ATP + L-Homoserine <=> ADP + O-Phospho-L-homoserine (R01771, EC 2.7.1.39). Catalysed by homoserine kinase: BLIF_1832.
O-Phospho-L-homoserine <=> L-Threonine. O-Phospho-L-homoserine + H2O <=> L-Threonine + Orthophosphate (R01466, EC 4.2.3.1). Catalysed by threonine synthase: BLIF_0602.
L-Threonine <=> Glycine. L-Threonine <=> Glycine + Acetaldehyde (R00751, EC 4.1.2.48). Catalysed by threonine aldolase: BLIF_0528.
L-Homoserine <=> L-Aspartate 4-semialdehyde. L-Homoserine + NAD+ <=> L-Aspartate 4-semialdehyde + NADH + H+ (R01773, EC 1.1.1.3). Catalysed by homoserine dehydrogenase: BLIF_1833.
L-Homoserine <=> L-Aspartate 4-semialdehyde. L-Homoserine + NADP+ <=> L-Aspartate 4-semialdehyde + NADPH + H+ (R01775, EC 1.1.1.3). Catalysed by homoserine dehydrogenase: BLIF_1833.
L-Homoserine <=> O-Succinyl-L-homoserine. Succinyl-CoA + L-Homoserine <=> CoA + O-Succinyl-L-homoserine (R01777, EC 2.3.1.46). Catalysed by homoserine O-succinyltransferase/O-acetyltransferase: BLIF_0231.
Pectin <=> Pectate. Pectin + n H2O <=> n Methanol + Pectate (R02362, EC 3.1.1.11). Catalysed by pectinesterase: BLIF_0009.
(S)-Lactate <=> Pyruvate. (S)-Lactate + NAD+ <=> Pyruvate + NADH + H+ (R00703, EC 1.1.1.27). Catalysed by L-lactate dehydrogenase: BLIF_1092, BLIF_1339.
N-Succinyl-LL-2,6-diaminoheptanedioate <=> LL-2,6-Diaminoheptanedioate. N-Succinyl-LL-2,6-diaminoheptanedioate + H2O <=> Succinate + LL-2,6-Diaminoheptanedioate (R02734, EC 3.5.1.18). Catalysed by succinyl-diaminopimelate desuccinylase: BLIF_0780, BLIF_1826.
LL-2,6-Diaminoheptanedioate <=> meso-2,6-Diaminoheptanedioate (R02735, EC 5.1.1.7). Catalysed by diaminopimelate epimerase: BLIF_1404.
meso-2,6-Diaminoheptanedioate <=> L-Lysine. meso-2,6-Diaminoheptanedioate <=> L-Lysine + CO2 (R00451, EC 4.1.1.20). Catalysed by diaminopimelate decarboxylase: BLIF_1834.
O-Phospho-L-serine <=> 3-Phosphonooxypyruvate. O-Phospho-L-serine + 2-Oxoglutarate <=> 3-Phosphonooxypyruvate + L-Glutamate (R04173, EC 2.6.1.52). Catalysed by phosphoserine aminotransferase: BLIF_1673.
2,3,4,5-Tetrahydrodipicolinate <=> (2S,4S)-4-Hydroxy-2,3,4,5-tetrahydrodipicolinate. 2,3,4,5-Tetrahydrodipicolinate + NAD+ + H2O <=> (2S,4S)-4-Hydroxy-2,3,4,5-tetrahydrodipicolinate + NADH + H+ (R04198, EC 1.17.1.8). Catalysed by 4-hydroxy-tetrahydrodipicolinate reductase: BLIF_0435.
2,3,4,5-Tetrahydrodipicolinate <=> (2S,4S)-4-Hydroxy-2,3,4,5-tetrahydrodipicolinate. 2,3,4,5-Tetrahydrodipicolinate + NADP+ + H2O <=> (2S,4S)-4-Hydroxy-2,3,4,5-tetrahydrodipicolinate + NADPH + H+ (R04199, EC 1.17.1.8). Catalysed by 4-hydroxy-tetrahydrodipicolinate reductase: BLIF_0435.
2,3,4,5-Tetrahydrodipicolinate <=> N-Succinyl-2-L-amino-6-oxoheptanedioate. Succinyl-CoA + 2,3,4,5-Tetrahydrodipicolinate + H2O <=> CoA + N-Succinyl-2-L-amino-6-oxoheptanedioate (R04365, EC 2.3.1.117). Catalysed by 2,3,4,5-tetrahydropyridine-2,6-dicarboxylate N-succinyltransferase: BLIF_1585.
N-Succinyl-LL-2,6-diaminoheptanedioate <=> N-Succinyl-2-L-amino-6-oxoheptanedioate. N-Succinyl-LL-2,6-diaminoheptanedioate + 2-Oxoglutarate <=> N-Succinyl-2-L-amino-6-oxoheptanedioate + L-Glutamate (R04475, EC 2.6.1.17). Catalysed by acetylornithine/N-succinyldiaminopimelate aminotransferase: BLIF_0574.
Chloroacetaldehyde <=> Chloroacetic acid. Chloroacetaldehyde + NAD+ + H2O <=> Chloroacetic acid + NADH + H+ (R05286, EC 1.2.1.3). Catalysed by aldehyde dehydrogenase (NAD+): BLIF_0505.
trans-3-Chloro-2-propene-1-ol <=> trans-3-Chloroallyl aldehyde. trans-3-Chloro-2-propene-1-ol + NAD+ <=> trans-3-Chloroallyl aldehyde + NADH + H+ (R05233, EC 1.1.1.1). Catalysed by acetaldehyde dehydrogenase / alcohol dehydrogenase: BLIF_1753.
trans-3-Chloroallyl aldehyde <=> trans-3-Chloroacrylic acid. trans-3-Chloroallyl aldehyde + H2O <=> trans-3-Chloroacrylic acid + 2 H+ (R05237, EC 1.2.1.3). Catalysed by aldehyde dehydrogenase (NAD+): BLIF_0505.
cis-3-Chloro-2-propene-1-ol <=> cis-3-Chloroallyl aldehyde. cis-3-Chloro-2-propene-1-ol + NAD+ <=> cis-3-Chloroallyl aldehyde + NADH + H+ (R05234, EC 1.1.1.1). Catalysed by acetaldehyde dehydrogenase / alcohol dehydrogenase: BLIF_1753.
cis-3-Chloroallyl aldehyde <=> cis-3-Chloroacrylic acid. cis-3-Chloroallyl aldehyde + H2O <=> cis-3-Chloroacrylic acid + 2 H+ (R05238, EC 1.2.1.3). Catalysed by aldehyde dehydrogenase (NAD+): BLIF_0505.
1-Hydroxymethylnaphthalene <=> 1-Naphthaldehyde. 1-Hydroxymethylnaphthalene + NAD+ <=> 1-Naphthaldehyde + NADH + H+ (R06917, EC 1.1.1.1). Catalysed by acetaldehyde dehydrogenase / alcohol dehydrogenase: BLIF_1753.
(2-Naphthyl)methanol <=> 2-Naphthaldehyde. (2-Naphthyl)methanol + NAD+ <=> 2-Naphthaldehyde + NADH + H+ (R06927, EC 1.1.1.1). Catalysed by acetaldehyde dehydrogenase / alcohol dehydrogenase: BLIF_1753.

This pathway is Microbial metabolism in diverse environments - Bifidobacterium longum subsp. infantis 157F.
KEGG pathway blf01120
Class: Pathway map

Modules complete in this genome
Pentose phosphate pathway (Pentose phosphate cycle) (M00004)
Pentose phosphate pathway, oxidative phase, glucose-6P => ribulose-5P (M00006)
Pentose phosphate pathway, non-oxidative phase, fructose-6P => ribose-5P (M00007)
Phosphate acetyltransferase-acetate kinase pathway, acetyl-CoA => acetate (M00579)
